A KEGG organism pathway
Organism: Bacillus pacificus (Prokaryotes > Bacteria > Bacilli > Bacillus)
Genes are placed on KEGG's reference pathway by orthology. The organism may not use every step.
Only part of this genome's gene assignments is listed here. (part 8 of 8)

Further reactions
- L-Asparagine <=> L-Aspartate. L-Asparagine + H2O <=> L-Aspartate + Ammonia (R00485, EC 3.5.1.1). Catalysed by L-asparaginase: ansA (LMD38_18875).
- L-Asparagine <=> L-Aspartate. ATP + L-Aspartate + L-Glutamine + H2O <=> AMP + Diphosphate + L-Asparagine + L-Glutamate (R00578, EC 6.3.5.4). Catalysed by asparagine synthase (glutamine-hydrolysing): asnB (LMD38_15500), asnB (LMD38_17840), asnB (LMD38_20670), asnB (LMD38_27035).
- ITP <=> IDP. ITP + H2O <=> IDP + Orthophosphate (R00719, EC 3.6.1.73). Catalysed by inosine/xanthosine triphosphatase: LMD38_03435.
- ITP <=> IMP. ITP + H2O <=> IMP + Diphosphate (R00720, EC 3.6.1.66). Catalysed by XTP/dITP diphosphohydrolase: LMD38_04590.
- ITP <=> IDP. ATP + IDP <=> ADP + ITP (R00722, EC 2.7.4.6). Catalysed by nucleoside-diphosphate kinase: ndk.
- Ethanol <=> Acetaldehyde. Ethanol + NAD+ <=> Acetaldehyde + NADH + H+ (R00754, EC 1.1.1.1). Catalysed by S-(hydroxymethyl)glutathione dehydrogenase / alcohol dehydrogenase: LMD38_11435, LMD38_28110; acetaldehyde dehydrogenase / alcohol dehydrogenase: adhE; alcohol dehydrogenase, propanol-preferring: adhP.
- D-Ribose <=> D-Ribose 5-phosphate. ATP + D-Ribose <=> ADP + D-Ribose 5-phosphate (R01051, EC 2.7.1.15). Catalysed by ribokinase: rbsK (LMD38_22740).
- ADP-ribose <=> D-Ribose 5-phosphate. ADP-ribose + H2O <=> AMP + D-Ribose 5-phosphate (R01054, EC 3.6.1.13, 3.6.1.-). Catalysed by ADP-ribose diphosphatase: LMD38_06600.
- Butanal <=> Butanoyl-CoA. Butanal + CoA + NAD+ <=> Butanoyl-CoA + NADH + H+ (R01172, EC 1.2.1.10). Catalysed by acetaldehyde dehydrogenase / alcohol dehydrogenase: adhE.
- Butanoylphosphate <=> Butanoyl-CoA. Butanoyl-CoA + Orthophosphate <=> CoA + Butanoylphosphate (R01174, EC 2.3.1.19). Catalysed by phosphate butyryltransferase: yqiS (LMD38_06245).
- O-Acetyl-L-homoserine <=> L-Homocysteine. O-Acetyl-L-homoserine + Hydrogen sulfide <=> L-Homocysteine + Acetate (R01287, EC 2.5.1.49). Catalysed by O-acetylhomoserine (thiol)-lyase: LMD38_26820.
- 2-Oxosuccinamate <=> Oxaloacetate. 2-Oxosuccinamate + H2O <=> Oxaloacetate + Ammonia (R00348, EC 3.5.1.3). Catalysed by omega-amidase: LMD38_06915.
- Acyl-[acyl-carrier protein] <=> trans-2,3-Dehydroacyl-[acyl-carrier protein]. Acyl-[acyl-carrier protein] + NADP+ <=> trans-2,3-Dehydroacyl-[acyl-carrier protein] + NADPH + H+ (R01404, EC 1.3.1.10). Catalysed by enoyl-[acyl-carrier protein] reductase I: fabI.
- Cob(I)alamin <=> Cobamide coenzyme. ATP + Cob(I)alamin <=> Triphosphate + Cobamide coenzyme (R01492, EC 2.5.1.17). Catalysed by cob(I)alamin adenosyltransferase: LMD38_18960.
- Deoxycytidine <=> dCMP. dCMP + H2O <=> Deoxycytidine + Orthophosphate (R01664, EC 3.1.3.5). Catalysed by 5'-nucleotidase: LMD38_06570.
- Deoxycytidine <=> dCMP. ATP + Deoxycytidine <=> ADP + dCMP (R01666, EC 2.7.1.74). Catalysed by deoxyadenosine/deoxycytidine kinase: LMD38_26175.
- Butanoylphosphate <=> Butanoic acid. ATP + Butanoic acid <=> ADP + Butanoylphosphate (R01688, EC 2.7.2.7). Catalysed by butyrate kinase: buk (LMD38_06255).
- Butanoic acid <=> Butanoyl-CoA. Butanoyl-CoA + Acetate <=> Butanoic acid + Acetyl-CoA (R01179, EC 2.8.3.8). Catalysed by acetate CoA/acetoacetate CoA-transferase alpha subunit: atoD; acetate CoA/acetoacetate CoA-transferase beta subunit: LMD38_15275.
- (R)-S-Lactoylglutathione <=> (R)-Lactate. (R)-S-Lactoylglutathione + H2O <=> Glutathione + (R)-Lactate (R01736, EC 3.1.2.6). Catalysed by hydroxyacylglutathione hydrolase: LMD38_05675.
- 2-Keto-D-gluconic acid <=> D-Gluconic acid. D-Gluconic acid + NADP+ <=> 2-Keto-D-gluconic acid + NADPH + H+ (R01739, EC 1.1.1.215). Catalysed by glyoxylate/hydroxypyruvate/2-ketogluconate reductase: LMD38_02325.
- O-Acetyl-L-homoserine <=> L-Homoserine. Acetyl-CoA + L-Homoserine <=> CoA + O-Acetyl-L-homoserine (R01776, EC 2.3.1.31). Catalysed by homoserine O-acetyltransferase/O-succinyltransferase: LMD38_03250; homoserine O-succinyltransferase/O-acetyltransferase: metA.
- O-Acetyl-L-homoserine <=> L-Homocysteine. O-Acetyl-L-homoserine + Thiosulfate + Thioredoxin + H+ <=> L-Homocysteine + Sulfite + Thioredoxin disulfide + Acetate (R02026). Catalysed by cystathionine gamma-synthase: metI; O-acetylhomoserine (thiol)-lyase: LMD38_26820.
- Imidazole-4-acetaldehyde <=> Imidazole-4-acetate. Imidazole-4-acetaldehyde + NAD+ + H2O <=> Imidazole-4-acetate + NADH + H+ (R04065, EC 1.2.1.3). Catalysed by aldehyde dehydrogenase (NAD+): LMD38_12930, LMD38_19925.
- N-Methylhistamine <=> Methylimidazole acetaldehyde. N-Methylhistamine + H2O + Oxygen <=> Methylimidazole acetaldehyde + Ammonia + Hydrogen peroxide (R04674, EC 1.4.3.4). Catalysed by monoamine oxidase: LMD38_16465, LMD38_17040.
- (S)-Lactaldehyde <=> Methylglyoxal. (S)-Lactaldehyde + NADP+ <=> Methylglyoxal + NADPH + H+ (R02260, EC 1.1.1.283). Catalysed by methylglyoxal/glyoxal reductase: LMD38_01490, LMD38_06585, LMD38_25045.
- Nicotinamide-beta-riboside <=> Nicotinamide. Nicotinamide-beta-riboside + Orthophosphate <=> Nicotinamide + alpha-D-Ribose 1-phosphate (R02294, EC 2.4.2.1). Catalysed by purine-nucleoside phosphorylase: LMD38_06640; purine-nucleoside phosphorylase: deoD.
- Nicotinamide-beta-riboside <=> Nicotinamide D-ribonucleotide. Nicotinamide D-ribonucleotide + H2O <=> Nicotinamide-beta-riboside + Orthophosphate (R02323, EC 3.1.3.5). Catalysed by 5'-nucleotidase: LMD38_06570.
- Nicotinamide D-ribonucleotide <=> NAD+. ATP + Nicotinamide D-ribonucleotide <=> Diphosphate + NAD+ (R00137, EC 2.7.7.18). Catalysed by nicotinate-nucleotide adenylyltransferase: nadD.
- L-Rhamnulose <=> L-Rhamnulose 1-phosphate. ATP + L-Rhamnulose <=> ADP + L-Rhamnulose 1-phosphate (R03014, EC 2.7.1.5). Catalysed by rhamnulokinase: LMD38_11290.
- Deoxycytidine <=> Deoxyuridine. Deoxycytidine + H2O <=> Deoxyuridine + Ammonia (R02485, EC 3.5.4.5). Catalysed by cytidine deaminase: LMD38_05485, LMD38_12810, LMD38_17160.
- Deoxyuridine <=> dUMP. ATP + Deoxyuridine <=> ADP + dUMP (R02099, EC 2.7.1.21). Catalysed by thymidine kinase: LMD38_00175.
- Deoxyuridine <=> dUMP. dUMP + H2O <=> Deoxyuridine + Orthophosphate (R02102, EC 3.1.3.5). Catalysed by 5'-nucleotidase: LMD38_06570.
- Deoxyuridine <=> Uracil. Deoxyuridine + Orthophosphate <=> Uracil + 2-Deoxy-D-ribose 1-phosphate (R02484, EC 2.4.2.2, 2.4.2.1). Catalysed by pyrimidine-nucleoside phosphorylase: LMD38_06645, LMD38_17165; purine-nucleoside phosphorylase: LMD38_06640; purine-nucleoside phosphorylase: deoD.
- (R)-S-Lactoylglutathione <=> Methylglyoxal. (R)-S-Lactoylglutathione <=> Glutathione + Methylglyoxal (R02530, EC 4.4.1.5). Catalysed by lactoylglutathione lyase: LMD38_00805, LMD38_09150, LMD38_10285, LMD38_11125, LMD38_12060, LMD38_15885.
- beta-D-Fructose 6-phosphate <=> alpha-D-Glucose 6-phosphate. alpha-D-Glucose 6-phosphate <=> beta-D-Fructose 6-phosphate (R02740, EC 5.3.1.9). Catalysed by glucose-6-phosphate isomerase: LMD38_02350.
- 2-Deoxy-D-ribose 1-phosphate <=> 2-Deoxy-D-ribose 5-phosphate (R02749, EC 5.4.2.7). Catalysed by phosphopentomutase: deoB.
- 2-Deoxy-D-ribose 5-phosphate <=> D-Glyceraldehyde 3-phosphate. 2-Deoxy-D-ribose 5-phosphate <=> D-Glyceraldehyde 3-phosphate + Acetaldehyde (R01066, EC 4.1.2.4). Catalysed by deoxyribose-phosphate aldolase: deoC (LMD38_17175).
- 2-Deoxy-D-ribose 5-phosphate <=> Deoxyribose. 2-Deoxy-D-ribose 5-phosphate + ADP <=> Deoxyribose + ATP (R02750, EC 2.7.1.15). Catalysed by ribokinase: rbsK.
- 3-Oxoacyl-[acyl-carrier protein] <=> (3R)-3-Hydroxyacyl-[acyl-carrier protein]. (3R)-3-Hydroxyacyl-[acyl-carrier protein] + NADP+ <=> 3-Oxoacyl-[acyl-carrier protein] + NADPH + H+ (R02767, EC 1.1.1.100). Catalysed by 3-oxoacyl-[acyl-carrier protein] reductase: LMD38_03785, fabG, LMD38_08195, LMD38_10355, LMD38_11145, LMD38_17375.
- (3R)-3-Hydroxyacyl-[acyl-carrier protein] <=> trans-2,3-Dehydroacyl-[acyl-carrier protein]. (3R)-3-Hydroxyacyl-[acyl-carrier protein] <=> trans-2,3-Dehydroacyl-[acyl-carrier protein] + H2O (R10208, EC 4.2.1.59). Catalysed by 3-hydroxyacyl-[acyl-carrier-protein] dehydratase: fabZ, LMD38_12605.
- UDP-N-acetylmuramoyl-L-alanine <=> UDP-N-acetylmuramoyl-L-alanyl-D-glutamate. ATP + UDP-N-acetylmuramoyl-L-alanine + D-Glutamate <=> ADP + Orthophosphate + UDP-N-acetylmuramoyl-L-alanyl-D-glutamate (R02783, EC 6.3.2.9). Catalysed by UDP-N-acetylmuramoylalanine--D-glutamate ligase: murD (LMD38_07565).
- UDP-N-acetylmuramoyl-L-alanyl-gamma-D-glutamyl-L-lysine <=> UDPMurNAc(oyl-L-Ala-D-gamma-Glu-L-Lys-D-Ala-D-Ala). ATP + UDP-N-acetylmuramoyl-L-alanyl-gamma-D-glutamyl-L-lysine + D-Alanyl-D-alanine <=> ADP + Orthophosphate + UDPMurNAc(oyl-L-Ala-D-gamma-Glu-L-Lys-D-Ala-D-Ala) (R04573, EC 6.3.2.10). Catalysed by UDP-N-acetylmuramoyl-tripeptide--D-alanyl-D-alanine ligase: murF.
- UDPMurNAc(oyl-L-Ala-D-gamma-Glu-L-Lys-D-Ala-D-Ala) <=> MurAc(oyl-L-Ala-D-gamma-Glu-L-Lys-D-Ala-D-Ala)-diphospho-undecaprenol. UDPMurNAc(oyl-L-Ala-D-gamma-Glu-L-Lys-D-Ala-D-Ala) + di-trans,poly-cis-Undecaprenyl phosphate <=> UMP + MurAc(oyl-L-Ala-D-gamma-Glu-L-Lys-D-Ala-D-Ala)-diphospho-undecaprenol (R05629, EC 2.7.8.13). Catalysed by phospho-N-acetylmuramoyl-pentapeptide-transferase: mraY.
- MurAc(oyl-L-Ala-D-gamma-Glu-L-Lys-D-Ala-D-Ala)-diphospho-undecaprenol <=> Undecaprenyl-diphospho-N-acetylmuramoyl-(N-acetylglucosamine)-L-alanyl-gamma-D-glutamyl-L-lysyl-D-alanyl-D-alanine. MurAc(oyl-L-Ala-D-gamma-Glu-L-Lys-D-Ala-D-Ala)-diphospho-undecaprenol + UDP-N-acetyl-alpha-D-glucosamine <=> Undecaprenyl-diphospho-N-acetylmuramoyl-(N-acetylglucosamine)-L-alanyl-gamma-D-glutamyl-L-lysyl-D-alanyl-D-alanine + UDP (R05662, EC 2.4.1.227). Catalysed by UDP-N-acetylglucosamine--N-acetylmuramyl-(pentapeptide) pyrophosphoryl-undecaprenol N-acetylglucosamine transferase: murG.
- XTP <=> Xanthosine 5'-phosphate. XTP + H2O <=> Xanthosine 5'-phosphate + Diphosphate (R02720, EC 3.6.1.66). Catalysed by XTP/dITP diphosphohydrolase: LMD38_04590.
- 5-Hydroxyindoleacetaldehyde <=> Serotonin. Serotonin + H2O + Oxygen <=> 5-Hydroxyindoleacetaldehyde + Ammonia + Hydrogen peroxide (R02908, EC 1.4.3.4). Catalysed by monoamine oxidase: LMD38_16465, LMD38_17040.
- Pantetheine <=> Pantetheine 4'-phosphate. ATP + Pantetheine <=> ADP + Pantetheine 4'-phosphate (R02971, EC 2.7.1.33). Catalysed by type III pantothenate kinase: LMD38_25900; type II pantothenate kinase: coaW.
- 3-Mercaptolactate <=> Mercaptopyruvate. 3-Mercaptolactate + NAD+ <=> Mercaptopyruvate + NADH + H+ (R03104, EC 1.1.1.27). Catalysed by L-lactate dehydrogenase: LMD38_01835, LMD38_02500, LMD38_17045.
- UDP-N-acetylmuramoyl-L-alanine <=> UDP-N-acetylmuramate. ATP + UDP-N-acetylmuramate + L-Alanine <=> ADP + Orthophosphate + UDP-N-acetylmuramoyl-L-alanine (R03193, EC 6.3.2.8). Catalysed by UDP-N-acetylmuramate--alanine ligase: murC (LMD38_03475).
- O-Acetyl-L-homoserine <=> L-Cystathionine. O-Acetyl-L-homoserine + L-Cysteine <=> L-Cystathionine + Acetate (R03217, EC 2.5.1.48). Catalysed by cystathionine gamma-synthase: metI.
- 4-Trimethylammoniobutanal <=> 4-Trimethylammoniobutanoate. 4-Trimethylammoniobutanal + NAD+ + H2O <=> 4-Trimethylammoniobutanoate + NADH + H+ (R03283, EC 1.2.1.3). Catalysed by aldehyde dehydrogenase (NAD+): LMD38_12930, LMD38_19925.
- 2-Carboxy-2,5-dihydro-5-oxofuran-2-acetate <=> 2-Oxo-2,3-dihydrofuran-5-acetate. 2-Carboxy-2,5-dihydro-5-oxofuran-2-acetate <=> 2-Oxo-2,3-dihydrofuran-5-acetate + CO2 (R03470, EC 4.1.1.44). Catalysed by 4-carboxymuconolactone decarboxylase: LMD38_16915.
- 2',3'-Cyclic AMP <=> 3'-AMP. 2',3'-Cyclic AMP + H2O <=> 3'-AMP (R03537, EC 3.1.4.16). Catalysed by 2',3'-cyclic-nucleotide 2'-phosphodiesterase / 3'-nucleotidase: cpdB (LMD38_06460), LMD38_08645; 2',3'-cyclic-nucleotide 2'-phosphodiesterase: LMD38_08240.
- 3'-AMP <=> Adenosine. 3'-AMP + H2O <=> Adenosine + Orthophosphate (R01562, EC 3.1.3.6). Catalysed by 2',3'-cyclic-nucleotide 2'-phosphodiesterase / 3'-nucleotidase: cpdB, LMD38_08645.
- 2',3'-Cyclic UMP <=> 3'-UMP. 2',3'-Cyclic UMP + H2O <=> 3'-UMP (R03538, EC 3.1.4.16). Catalysed by 2',3'-cyclic-nucleotide 2'-phosphodiesterase / 3'-nucleotidase: cpdB, LMD38_08645; 2',3'-cyclic-nucleotide 2'-phosphodiesterase: LMD38_08240.
- 3'-UMP <=> Uridine. 3'-UMP + H2O <=> Uridine + Orthophosphate (R01877, EC 3.1.3.6). Catalysed by 2',3'-cyclic-nucleotide 2'-phosphodiesterase / 3'-nucleotidase: cpdB, LMD38_08645.
- Carbamate <=> Carbamoyl phosphate. ATP + Carbamate <=> ADP + Carbamoyl phosphate (R01395, EC 6.3.5.5). Catalysed by carbamoyl-phosphate synthase large subunit: carB; carbamoyl-phosphate synthase small subunit: LMD38_07690.
- D-Allose 6-phosphate <=> D-Allulose 6-phosphate (R09030, EC 5.3.1.6). Catalysed by ribose 5-phosphate isomerase B: rpiB.
- L-Selenocysteine <=> L-Alanine + Hydrogen selenide. L-Selenocysteine + Reduced acceptor <=> Hydrogen selenide + L-Alanine + Acceptor (R03599, EC 4.4.1.16). Catalysed by cysteine desulfurase / selenocysteine lyase: sufS (LMD38_01915).
- Selenophosphoric acid <=> L-Selenocysteinyl-tRNA(Sec). L-Seryl-tRNA(Sec) + Selenophosphoric acid <=> L-Selenocysteinyl-tRNA(Sec) + Orthophosphate (R08219, EC 2.9.1.1). Catalysed by L-seryl-tRNA(Ser) seleniumtransferase: LMD38_02630.
- Aminoacetone <=> Methylglyoxal. Aminoacetone + H2O + Oxygen <=> Methylglyoxal + Ammonia + Hydrogen peroxide (R02529, EC 1.4.3.4). Catalysed by monoamine oxidase: LMD38_16465, LMD38_17040.
- Phylloquinone <=> Phylloquinol. Phylloquinone + NADH + H+ <=> Phylloquinol + NAD+ (R03816, EC 1.6.5.2). Catalysed by NAD(P)H dehydrogenase (quinone): LMD38_02030, LMD38_10475.
- Glutaminyl-tRNA <=> L-Glutamyl-tRNA(Gln). Glutaminyl-tRNA + L-Glutamate + Orthophosphate + ADP <=> L-Glutamyl-tRNA(Gln) + L-Glutamine + ATP + H2O (R03905, EC 6.3.5.7). Catalysed by aspartyl-tRNA(Asn)/glutamyl-tRNA(Gln) amidotransferase subunit A: gatA (LMD38_24300); aspartyl-tRNA(Asn)/glutamyl-tRNA(Gln) amidotransferase subunit B: gatB (LMD38_24295); aspartyl-tRNA(Asn)/glutamyl-tRNA(Gln) amidotransferase subunit C: gatC (LMD38_24305).
- L-Glutamyl-tRNA(Gln) <=> L-Glutamate. ATP + L-Glutamate + tRNA(Gln) <=> AMP + Diphosphate + L-Glutamyl-tRNA(Gln) (R03651, EC 6.1.1.24). Catalysed by nondiscriminating glutamyl-tRNA synthetase: gltX.
- 2',3'-Cyclic CMP <=> 3'-CMP. 2',3'-Cyclic CMP + H2O <=> 3'-CMP (R03929, EC 3.1.4.16). Catalysed by 2',3'-cyclic-nucleotide 2'-phosphodiesterase / 3'-nucleotidase: cpdB, LMD38_08645; 2',3'-cyclic-nucleotide 2'-phosphodiesterase: LMD38_08240.
- 3'-CMP <=> Cytidine. 3'-CMP + H2O <=> Cytidine + Orthophosphate (R02370, EC 3.1.3.6). Catalysed by 2',3'-cyclic-nucleotide 2'-phosphodiesterase / 3'-nucleotidase: cpdB, LMD38_08645.
- 2-Aminoethylphosphonate <=> Phosphonoacetaldehyde. 2-Aminoethylphosphonate + Pyruvate <=> Phosphonoacetaldehyde + L-Alanine (R04152, EC 2.6.1.37). Catalysed by 2-aminoethylphosphonate-pyruvate transaminase: phnW (LMD38_19720).
- 2-Methylbut-2-enoyl-CoA <=> (S)-2-Methylbutanoyl-CoA. (S)-2-Methylbutanoyl-CoA + Acceptor <=> 2-Methylbut-2-enoyl-CoA + Reduced acceptor (R03172, EC 1.3.8.1). Catalysed by butyryl-CoA dehydrogenase: acdA.
- O-1-Alk-1-enyl-2-acyl-sn-glycero-3-phosphoethanolamine <=> 1-Alkenyl-2-acylglycerol. O-1-Alk-1-enyl-2-acyl-sn-glycero-3-phosphoethanolamine + H2O <=> 1-Alkenyl-2-acylglycerol + Ethanolamine phosphate (R07381, EC 3.1.4.3). Catalysed by phospholipase C: plC.
- 5-Hydroxyindoleacetaldehyde <=> 5-Hydroxyindoleacetate. 5-Hydroxyindoleacetaldehyde + NAD+ + H2O <=> 5-Hydroxyindoleacetate + H+ + NADH (R04903, EC 1.2.1.3). Catalysed by aldehyde dehydrogenase (NAD+): LMD38_12930, LMD38_19925.
- 5-Hydroxykynurenamine <=> 4,6-Dihydroxyquinoline. 5-Hydroxykynurenamine + H2O + Oxygen <=> 4,6-Dihydroxyquinoline + Ammonia + Hydrogen peroxide + H2O (R04908, EC 1.4.3.4). Catalysed by monoamine oxidase: LMD38_16465, LMD38_17040.
- L-Selenocysteine <=> L-Selenocystathionine. O-Phosphorylhomoserine + L-Selenocysteine <=> L-Selenocystathionine + Orthophosphate (R04944, EC 2.5.1.48). Catalysed by cystathionine gamma-synthase: metI.
- L-Selenocystathionine <=> Selenohomocysteine. L-Selenocystathionine + H2O <=> Selenohomocysteine + Ammonia + Pyruvate (R04941, EC 4.4.1.13). Catalysed by cysteine-S-conjugate beta-lyase: metC; cysteine-S-conjugate beta-lyase: LMD38_02310.
- Selenohomocysteine <=> L-Selenomethionine. Selenohomocysteine + 5-Methyltetrahydropteroyltri-L-glutamate <=> L-Selenomethionine + Tetrahydropteroyltri-L-glutamate (R09365, EC 2.1.1.13, 2.1.1.14). Catalysed by 5-methyltetrahydrofolate--homocysteine methyltransferase: metH; 5-methyltetrahydropteroyltriglutamate--homocysteine methyltransferase: metE; methionine synthase / methylenetetrahydrofolate reductase (NADH): LMD38_05705.
- L-Selenomethionine <=> Methaneselenol. L-Selenomethionine + H2O <=> Methaneselenol + Ammonia + 2-Oxobutanoate (R04770, EC 4.4.1.11). Catalysed by methionine-gamma-lyase: megL.
- L-Selenomethionine <=> Selenomethionyl-tRNA(Met). ATP + L-Selenomethionine + tRNA(Met) <=> AMP + Diphosphate + Selenomethionyl-tRNA(Met) (R04773, EC 6.1.1.10). Catalysed by methionyl-tRNA synthetase: metG (LMD38_01620), metG (LMD38_26050).
- L-Selenocysteine <=> L-Selenocystathionine. O-Succinyl-L-homoserine + L-Selenocysteine <=> L-Selenocystathionine + Succinate (R04946, EC 2.5.1.48). Catalysed by cystathionine gamma-synthase: metI.
- 2',3'-Cyclic GMP <=> Guanosine 3'-phosphate. 2',3'-Cyclic GMP + H2O <=> Guanosine 3'-phosphate (R05135, EC 3.1.4.16). Catalysed by 2',3'-cyclic-nucleotide 2'-phosphodiesterase / 3'-nucleotidase: cpdB, LMD38_08645; 2',3'-cyclic-nucleotide 2'-phosphodiesterase: LMD38_08240.
- Guanosine 3'-phosphate <=> Guanosine. Guanosine 3'-phosphate + H2O <=> Guanosine + Orthophosphate (R02148, EC 3.1.3.6). Catalysed by 2',3'-cyclic-nucleotide 2'-phosphodiesterase / 3'-nucleotidase: cpdB, LMD38_08645.
- trans-3-Chloroacrylic acid <=> trans-3-Chloroallyl aldehyde. trans-3-Chloroallyl aldehyde + H2O <=> trans-3-Chloroacrylic acid + 2 H+ (R05237, EC 1.2.1.3). Catalysed by aldehyde dehydrogenase (NAD+): LMD38_12930, LMD38_19925.
- trans-3-Chloroallyl aldehyde <=> trans-3-Chloro-2-propene-1-ol. trans-3-Chloro-2-propene-1-ol + NAD+ <=> trans-3-Chloroallyl aldehyde + NADH + H+ (R05233, EC 1.1.1.1). Catalysed by S-(hydroxymethyl)glutathione dehydrogenase / alcohol dehydrogenase: LMD38_11435, LMD38_28110; acetaldehyde dehydrogenase / alcohol dehydrogenase: adhE; alcohol dehydrogenase, propanol-preferring: adhP.
- cis-3-Chloroacrylic acid <=> cis-3-Chloroallyl aldehyde. cis-3-Chloroallyl aldehyde + H2O <=> cis-3-Chloroacrylic acid + 2 H+ (R05238, EC 1.2.1.3). Catalysed by aldehyde dehydrogenase (NAD+): LMD38_12930, LMD38_19925.
- cis-3-Chloroallyl aldehyde <=> cis-3-Chloro-2-propene-1-ol. cis-3-Chloro-2-propene-1-ol + NAD+ <=> cis-3-Chloroallyl aldehyde + NADH + H+ (R05234, EC 1.1.1.1). Catalysed by S-(hydroxymethyl)glutathione dehydrogenase / alcohol dehydrogenase: LMD38_11435, LMD38_28110; acetaldehyde dehydrogenase / alcohol dehydrogenase: adhE; alcohol dehydrogenase, propanol-preferring: adhP.
- Chloroacetic acid <=> Chloroacetaldehyde. Chloroacetaldehyde + NAD+ + H2O <=> Chloroacetic acid + NADH + H+ (R05286, EC 1.2.1.3). Catalysed by aldehyde dehydrogenase (NAD+): LMD38_12930, LMD38_19925.
- Chloroacetic acid <=> Glycolate. Chloroacetic acid + H2O <=> Glycolate + Hydrochloric acid (R05287, EC 3.8.1.2). Catalysed by 2-haloacid dehalogenase: LMD38_10320, LMD38_26815.
- 4-Chlorocatechol <=> 5-Chloro-2-hydroxymuconic semialdehyde. 4-Chlorocatechol + Oxygen <=> 5-Chloro-2-hydroxymuconic semialdehyde (R05406, EC 1.13.11.2). Catalysed by catechol 2,3-dioxygenase: LMD38_05205, LMD38_09485.
- (R)-Lipoate <=> Lipoyl-AMP. ATP + (R)-Lipoate <=> Diphosphate + Lipoyl-AMP (R07770, EC 6.3.1.20). Catalysed by lipoate---protein ligase: LMD38_21005.
- Maltose 6'-phosphate <=> Maltose. Maltose 6'-phosphate + H2O <=> Maltose + Orthophosphate (R10486, EC 3.1.3.90). Catalysed by maltose 6'-phosphate phosphatase: LMD38_23990.
- (S)-2-Aminobutanoate <=> 2-Oxobutanoate. (S)-2-Aminobutanoate + 2-Oxoglutarate <=> 2-Oxobutanoate + L-Glutamate (R10991, EC 2.6.1.42). Catalysed by branched-chain amino acid aminotransferase: ilvE.
- (S)-2-Aminobutanoate <=> gamma-L-Glutamyl-L-2-aminobutyrate. ATP + L-Glutamate + (S)-2-Aminobutanoate <=> ADP + Orthophosphate + gamma-L-Glutamyl-L-2-aminobutyrate (R10993, EC 6.3.2.2). Catalysed by glutamate---cysteine ligase: gshAB.
- (R)-Lipoate <=> Enzyme N6-(lipoyl)lysine. ATP + (R)-Lipoate + [Lipoyl-carrier protein]-L-lysine <=> Protein N6-(lipoyl)lysine + AMP + Diphosphate (R11143, EC 6.3.1.20). Catalysed by lipoate---protein ligase: LMD38_21005.
- Isomaltose <=> D-Glucose. Isomaltose + H2O <=> alpha-D-Glucose + D-Glucose (R01718, EC 3.2.1.10). Catalysed by oligo-1,6-glucosidase: malL.
- Acyl-[acyl-carrier protein] <=> Acyl phosphate. Acyl-[acyl-carrier protein] + Orthophosphate <=> Acyl phosphate + Acyl-carrier protein (R12240, EC 2.3.1.274). Catalysed by phosphate acyltransferase: plsX (LMD38_07865).
- (R)-Lipoate <=> Lipoylprotein. ATP + (R)-Lipoate + Glycine cleavage system H <=> Lipoylprotein + AMP + Diphosphate (R12433, EC 6.3.1.20). Catalysed by lipoate---protein ligase: LMD38_21005.
- Dihydrolipoate <=> Dihydrolipoyl-AMP. ATP + Dihydrolipoate <=> Dihydrolipoyl-AMP + Diphosphate (R12434). Catalysed by lipoate---protein ligase: LMD38_21005.
- Acyl-[acyl-carrier protein] + Malonyl-[acyl-carrier protein] <=> 3-Oxoacyl-[acyl-carrier protein] + CO2 + Acyl-carrier protein (R02768, EC 2.3.1.179). Catalysed by 3-oxoacyl-[acyl-carrier-protein] synthase II: fabF.

Other genes on the map
- atpB (LMD38_00275): F-type H+-transporting ATPase subunit a [K02108]
- atpF (LMD38_00285): F-type H+-transporting ATPase subunit b [K02109]
- atpE (LMD38_00280): F-type H+-transporting ATPase subunit c [K02110]
- atpA (LMD38_00295): F0F1 ATP synthase subunit alpha [K02111; EC 7.1.2.2, 7.2.2.1]
- atpD (LMD38_00305): F0F1 ATP synthase subunit beta [K02112; EC 7.1.2.2, 7.2.2.1]
- atpH (LMD38_00290): F-type H+-transporting ATPase subunit delta [K02113]
- atpC (LMD38_00310): F-type H+-transporting ATPase subunit epsilon [K02114]
- atpG (LMD38_00300): F-type H+-transporting ATPase subunit gamma [K02115]
- ctaD (LMD38_07400): cytochrome c oxidase subunit I [K02274; EC 7.1.1.9]
- coxB (LMD38_07395): cytochrome c oxidase subunit II [K02275; EC 7.1.1.9]
- ctaE (LMD38_07405): cytochrome c oxidase subunit III [K02276; EC 7.1.1.9]
- ctaF (LMD38_07410): cytochrome c oxidase subunit IVB [K02277; EC 7.1.1.9]
- fucU (LMD38_11265): L-fucose mutarotase [K02431; EC 5.1.3.29]
- nagB (LMD38_06815): glucosamine-6-phosphate deaminase [K02564; EC 3.5.99.6]
- LMD38_02215: NAD(P)/FAD-dependent oxidoreductase [K03885; EC 1.6.5.9]
- qcrA (LMD38_18740): menaquinol-cytochrome c reductase iron-sulfur subunit [K03886; EC 7.1.1.8]
- qcrB (LMD38_18735): menaquinol-cytochrome c reductase cytochrome b subunit [K03887; EC 7.1.1.8]
- qcrC (LMD38_18730): menaquinol-cytochrome c reductase cytochrome b/c subunit [K03888; EC 7.1.1.8]
- LMD38_15080: PBP1A family penicillin-binding protein [K05366; EC 2.4.99.28, 3.4.16.4]
- LMD38_18605: PBP1A family penicillin-binding protein [K05366; EC 2.4.99.28, 3.4.16.4]
- LMD38_01775: D-alanyl-D-alanine carboxypeptidase [K07258; EC 3.4.16.4]
- dacF (LMD38_06690): serine-type D-Ala-D-Ala carboxypeptidase DacF [K07258; EC 3.4.16.4]
- LMD38_14305: D-alanyl-D-alanine carboxypeptidase [K07258; EC 3.4.16.4]
- LMD38_16835: D-alanyl-D-alanine carboxypeptidase [K07258; EC 3.4.16.4]
- dacB (LMD38_19005): D-alanyl-D-alanine carboxypeptidase DacB [K07258; EC 3.4.16.4]
- LMD38_19975: D-alanyl-D-alanine carboxypeptidase [K07258; EC 3.4.16.4]
- dacA (LMD38_26205): D-alanyl-D-alanine carboxypeptidase DacA [K07258; EC 3.4.16.4]
- LMD38_26905: D-alanyl-D-alanine carboxypeptidase [K07258; EC 3.4.16.4]
- LMD38_02610: M15 family metallopeptidase [K07260; EC 3.4.17.14]
- LMD38_04340: M15 family metallopeptidase [K07260; EC 3.4.17.14]
- LMD38_16265: M15 family metallopeptidase [K07260; EC 3.4.17.14]
- LMD38_16990: M15 family metallopeptidase [K07260; EC 3.4.17.14]
- LMD38_07550: stage V sporulation protein D [K08384]
- LMD38_07545: penicillin-binding protein [K08724]
- LMD38_19080: PBP1A family penicillin-binding protein [K12555; EC 2.4.99.28, 3.4.16.4]
- LMD38_21120: PBP1A family penicillin-binding protein [K12555; EC 2.4.99.28, 3.4.16.4]
- LMD38_05250: DoxX family protein [K16937; EC 1.8.5.2]
- LMD38_26975: PBP1A family penicillin-binding protein [K21464; EC 2.4.99.28, 3.4.16.4]
- LMD38_05615: penicillin-binding protein 2 [K21465]
- LMD38_11580: penicillin-binding protein 2 [K21465]
- LMD38_13785: penicillin-binding protein 2 [K21465]
- LMD38_14410: penicillin-binding protein 2 [K21465]

The pathway described above: Metabolic pathways - Bacillus pacificus
KEGG pathway bpac01100

Modules complete in this genome
- Lysine biosynthesis, DAP aminotransferase pathway, aspartate => lysine (M00527)
- Valine/isoleucine biosynthesis, pyruvate => valine / 2-oxobutanoate => isoleucine (M00019)
- Cysteine biosynthesis, serine => cysteine (M00021)
- Shikimate pathway, phosphoenolpyruvate + erythrose-4P => chorismate (M00022)
- Tryptophan biosynthesis, chorismate => tryptophan (M00023)
- Riboflavin biosynthesis, plants and bacteria, GTP => riboflavin/FMN/FAD (M00125)
- Tetrahydrofolate biosynthesis, GTP => THF (M00126)
- C10-C20 isoprenoid biosynthesis, bacteria (M00364)
- Histidine biosynthesis, PRPP => histidine (M00026)
- Ornithine biosynthesis, glutamate => ornithine (M00028)
- De novo purine biosynthesis, PRPP + glutamine => IMP (M00048)
- Adenine ribonucleotide biosynthesis, IMP => ADP,ATP (M00049)
- Guanine ribonucleotide biosynthesis, IMP => GDP,GTP (M00050)
- Pyrimidine ribonucleotide biosynthesis, UMP => UDP/UTP,CDP/CTP (M00052)
- Methionine salvage pathway (M00034)
- beta-Oxidation, acyl-CoA synthesis (M00086)
- Polyamine biosynthesis, arginine => agmatine => putrescine => spermidine (M00133)
- GABA biosynthesis, eukaryotes, putrescine => GABA (M00135)
- C1-unit interconversion, prokaryotes (M00140)
- Histidine degradation, histidine => N-formiminoglutamate => glutamate (M00045)
- Citrate cycle, first carbon oxidation, oxaloacetate => 2-oxoglutarate (M00010)
- Citrate cycle, second carbon oxidation, 2-oxoglutarate => oxaloacetate (M00011)
- Glyoxylate cycle (M00012)
- Glycolysis, core module involving three-carbon compounds (M00002)
- Gluconeogenesis, oxaloacetate => fructose-6P (M00003)
- Pentose phosphate pathway (Pentose phosphate cycle) (M00004)
- PRPP biosynthesis, ribose-5P => PRPP (M00005)
- Pentose phosphate pathway, oxidative phase, glucose-6P => ribulose-5P (M00006)
- Glycolysis (Embden-Meyerhof pathway), glucose => pyruvate (M00001)
- NAD biosynthesis, aspartate => quinolinate => NAD (M00115)
- Menaquinone biosynthesis, chorismate (+ polyprenyl-PP) => menaquinol (M00116)
- Pantothenate biosynthesis, valine/L-aspartate => pantothenate (M00119)
- Lysine biosynthesis, acetyl-DAP pathway, aspartate => lysine (M00525)
- Pentose phosphate pathway, non-oxidative phase, fructose-6P => ribose-5P (M00007)
- Citrate cycle (TCA cycle, Krebs cycle) (M00009)
- Proline biosynthesis, glutamate => proline (M00015)
- Methionine biosynthesis, aspartate => homoserine => methionine (M00017)
- Threonine biosynthesis, aspartate => homoserine => threonine (M00018)
- Coenzyme A biosynthesis, pantothenate => CoA (M00120)
- Biotin biosynthesis, pimeloyl-ACP/CoA => biotin (M00123)
- C5 isoprenoid biosynthesis, non-mevalonate pathway (M00096)
- Cytochrome bc1 complex respiratory unit (M00151)
- Cytochrome c oxidase, prokaryotes (M00155)
- UDP-Glc biosynthesis, Glc => UDP-Glc (M00549)
- Glycine cleavage system (M00621)
- Cytochrome aa3-600 menaquinol oxidase (M00416)
- Isoleucine biosynthesis, threonine => 2-oxobutanoate => isoleucine (M00570)
- Pimeloyl-ACP biosynthesis, BioC-BioH pathway, malonyl-ACP => pimeloyl-ACP (M00572)
- F-type ATPase, prokaryotes and chloroplasts (M00157)
- Phosphate acetyltransferase-acetate kinase pathway, acetyl-CoA => acetate (M00579)
- Leucine biosynthesis, 2-oxoisovalerate => 2-oxoisocaproate (M00432)
- Fatty acid biosynthesis, elongation (M00083)
- Pyruvate oxidation, pyruvate => acetyl-CoA (M00307)
- Cysteine biosynthesis, methionine => cysteine (M00609)
- Phosphatidylethanolamine (PE) biosynthesis, PA => PS => PE (M00093)
- Arginine biosynthesis, ornithine => arginine (M00844)
- Siroheme biosynthesis, glutamyl-tRNA => siroheme (M00846)
- dTDP-L-Rha biosynthesis, Glc-1P => dTDP-L-Rha (M00793)
- Glycogen biosynthesis, glucose-1P => glycogen/starch (M00854)
- Lipoic acid biosynthesis, animals and bacteria, octanoyl-ACP => dihydrolipoyl-H => dihydrolipoyl-E2 (M00883)
- Molybdenum cofactor biosynthesis, GTP => molybdenum cofactor (M00880)
- Proline degradation, proline => glutamate (M00970)
- Proline metabolism (M00972)
- Heme biosynthesis, bacteria, glutamyl-tRNA => coproporphyrin III => heme (M00926)
- UDP-GlcNAc biosynthesis, prokaryotes, Fru-6P => UDP-GlcNAc (M00909)
- Pyridoxal phosphate biosynthesis, R5P + glyceraldehyde-3P + glutamine => pyridoxal-P (M00916)
- Thiamine salvage pathway, HMP/HET => TMP (M00899)
- UDP-MurNAc biosynthesis, Fru-6P => UDP-MurNAc (M00995)
- PreQ1 biosynthesis, GTP => 7-Aminomethyl-7-deazaguanine (M00988)
- Methylcitrate cycle (M00982)
- GDP-Man biosynthesis, Fru-6P => GDP-Man (M01000)
- UDP-XylNAc biosynthesis, UDP-GlcNAc => UDP-XylNAc (M01005)

Related pathways
- Glycolysis / Gluconeogenesis; Citrate cycle (TCA cycle); Pentose phosphate pathway; Pentose and glucuronate interconversions; Fructose and mannose metabolism; Galactose metabolism; Ascorbate and aldarate metabolism; Fatty acid biosynthesis; Fatty acid degradation; Ubiquinone and other terpenoid-quinone biosynthesis; Oxidative phosphorylation; Arginine biosynthesis; Purine metabolism; Pyrimidine metabolism; Alanine, aspartate and glutamate metabolism; Glycine, serine and threonine metabolism; Monobactam biosynthesis; Cysteine and methionine metabolism; Valine, leucine and isoleucine degradation; Valine, leucine and isoleucine biosynthesis; Lysine biosynthesis; Lysine degradation; Penicillin and cephalosporin biosynthesis; Arginine and proline metabolism; Carbapenem biosynthesis; Histidine metabolism; Tyrosine metabolism; Phenylalanine metabolism; Chlorocyclohexane and chlorobenzene degradation; Benzoate degradation; Tryptophan metabolism; Phenylalanine, tyrosine and tryptophan biosynthesis; Novobiocin biosynthesis; beta-Alanine metabolism; Taurine and hypotaurine metabolism; Phosphonate and phosphinate metabolism; Selenocompound metabolism; Cyanoamino acid metabolism; D-Amino acid metabolism; Glutathione metabolism; Starch and sucrose metabolism; Amino sugar and nucleotide sugar metabolism; Streptomycin biosynthesis; Polyketide sugar unit biosynthesis; Acarbose and validamycin biosynthesis; Lipopolysaccharide biosynthesis; O-Antigen nucleotide sugar biosynthesis; O-Antigen repeat unit biosynthesis; Exopolysaccharide biosynthesis; Peptidoglycan biosynthesis; Teichoic acid biosynthesis; Glycerolipid metabolism; Inositol phosphate metabolism; Glycerophospholipid metabolism; alpha-Linolenic acid metabolism; Pyruvate metabolism; Xylene degradation; Chloroalkane and chloroalkene degradation; Naphthalene degradation; Aminobenzoate degradation; Glyoxylate and dicarboxylate metabolism; Propanoate metabolism; Styrene degradation; Butanoate metabolism; C5-Branched dibasic acid metabolism; One carbon pool by folate; Methane metabolism; Carbon fixation by Calvin cycle; Other carbon fixation pathways; Thiamine metabolism; Riboflavin metabolism; Vitamin B6 metabolism; Nicotinate and nicotinamide metabolism; Pantothenate and CoA biosynthesis; Biotin metabolism; Lipoic acid metabolism; Folate biosynthesis; Porphyrin metabolism; Terpenoid backbone biosynthesis; Pinene, camphor and geraniol degradation; Nitrogen metabolism; Sulfur metabolism; Degradation of flavonoids; Biosynthesis of various plant secondary metabolites; Biosynthesis of siderophore group nonribosomal peptides
